AGORA2 Escherichia coli P0298942 3: Glycerophospholipid metabolism (part 2 of 2)
Organism: Escherichia coli P0298942 3
190 reactions and 28 genes.

- CDP-1,2-dianteisoheptadecanoylglycerol (14-methyl-hexadecanoyl, anteiso-C17) + Glycerol 3-phosphate → CMP + H+ + Phosphatidylglycerophosphate (14-methyl-hexadecanoyl, anteiso-C17) in the cytosol. anteisoheptadecanoyl-CDPdiacylglycerolsn-glycerol-3-phosphate 3-phosphatidyltransferase (EC 2.7.8.5), encoded by ECP02989423_RS10540 or ECP02989423_RS07925.
- H2O + Phosphatidylglycerophosphate (14-methyl-hexadecanoyl, anteiso-C17) → Phosphatidylglycerol (14-methyl-hexadecanoyl, anteiso-C17) + phosphate in the cytosol. anteisoheptadecanoyl-Phosphatidylglycerophosphate phosphohydrolase (EC 3.1.3.27), encoded by ECP02989423_RS02160 or ECP02989423_RS07395.
- CDP-1,2-dianteisoheptadecanoylglycerol (14-methyl-hexadecanoyl, anteiso-C17) + L-serine → CMP + H+ + Phosphatidylserine (14-methyl-hexadecanoyl, anteiso-C17) in the cytosol. anteisoheptadecanoyl-CDPdiacylglycerol-serine O-phosphatidyltransferase (EC 2.7.8.8), encoded by ECP02989423_RS14215.
- H+ + Phosphatidylserine (14-methyl-hexadecanoyl, anteiso-C17) → CO2 + Phosphatidylethanolamine (14-methyl-hexadecanoyl, anteiso-C17) in the cytosol. anteisoheptadecanoyl-phosphatidylserine decarboxylase (EC 4.1.1.65), encoded by ECP02989423_RS23620.
- Glycerol 3-phosphate + H+ + fa1coa,Iso-C14:0 CoA Isotetradecanoyl-CoA → 1-isotetradecanoyl-sn-glycerol 3-phosphate (12-methyl-tridecanoyl, iso-C14) + CoA in the cytosol. isotetradecanoyl-glycerol-3-phosphate O-acyltransferase (EC 2.3.1.15), encoded by ECP02989423_RS22840 or (ECP02989423_RS17695 and ECP02989423_RS06095).
- 1-isotetradecanoyl-sn-glycerol 3-phosphate (12-methyl-tridecanoyl, iso-C14) + fa1coa,Iso-C14:0 CoA Isotetradecanoyl-CoA → CoA + H+ + 1,2-diisotetradecanoyl-sn-glycerol 3-phosphate (12-methyl-tridecanoyl, iso-C14) in the cytosol. isotetradecanoyl-1-acylglycerol-3-phosphate O-acyltransferase (EC 2.3.1.51), encoded by ECP02989423_RS17480.
- CTP + H+ + 1,2-diisotetradecanoyl-sn-glycerol 3-phosphate (12-methyl-tridecanoyl, iso-C14) → CDP-1,2-diisotetradecanoylglycerol (12-methyl-tridecanoyl, iso-C14) + Diphosphate in the cytosol. isotetradecanoyl-phosphatidate cytidylyltransferase (EC 2.7.7.41), encoded by ECP02989423_RS00825 or ECP02989423_RS07930.
- CDP-1,2-diisotetradecanoylglycerol (12-methyl-tridecanoyl, iso-C14) + Glycerol 3-phosphate → CMP + H+ + Phosphatidylglycerophosphate (12-methyltridecanoyl, iso-C14) in the cytosol. isotetradecanoyl-CDPdiacylglycerolsn-glycerol-3-phosphate 3-phosphatidyltransferase (EC 2.7.8.5), encoded by ECP02989423_RS10540 or ECP02989423_RS07925.
- H2O + Phosphatidylglycerophosphate (12-methyltridecanoyl, iso-C14) → Phosphatidylglycerol (12-methyltridecanoyl, iso-C14) + phosphate in the cytosol. isotetradecanoyl-Phosphatidylglycerophosphate phosphohydrolase (EC 3.1.3.27), encoded by ECP02989423_RS02160 or ECP02989423_RS07395.
- CDP-1,2-diisotetradecanoylglycerol (12-methyl-tridecanoyl, iso-C14) + L-serine → CMP + H+ + Phosphatidylserine (12-methyl-tridecanoyl, iso-C14) in the cytosol. isotetradecanoyl-CDPdiacylglycerol-serine O-phosphatidyltransferase (EC 2.7.8.8), encoded by ECP02989423_RS14215.
- H+ + Phosphatidylserine (12-methyl-tridecanoyl, iso-C14) → CO2 + Phosphatidylethanolamine (12-methyl-tridecanoyl, iso-C14) in the cytosol. isotetradecanoyl-phosphatidylserine decarboxylase (EC 4.1.1.65), encoded by ECP02989423_RS23620.
- Glycerol 3-phosphate + H+ + fa3coa,Iso-C15:0 CoA Isopentadecanoyl-CoA → 1-isopentadecanoyl-sn-glycerol 3-phosphate (13-methyl-tetradecanoyl, iso-C15) + CoA in the cytosol. isopentadecanoyl-glycerol-3-phosphate O-acyltransferase (EC 2.3.1.15), encoded by ECP02989423_RS22840 or (ECP02989423_RS17695 and ECP02989423_RS06095).
- 1-isopentadecanoyl-sn-glycerol 3-phosphate (13-methyl-tetradecanoyl, iso-C15) + fa3coa,Iso-C15:0 CoA Isopentadecanoyl-CoA → CoA + H+ + 1,2-diisopentadecanoyl-sn-glycerol 3-phosphate (13-methyl-tetradecanoyl, iso-C15) in the cytosol. isopentadecanoyl-1-acylglycerol-3-phosphate O-acyltransferase (EC 2.3.1.51), encoded by ECP02989423_RS17480.
- CTP + H+ + 1,2-diisopentadecanoyl-sn-glycerol 3-phosphate (13-methyl-tetradecanoyl, iso-C15) → CDP-1,2-diisopentadecanoylglycerol (13-methyl-tetradecanoyl, iso-C15) + Diphosphate in the cytosol. isopentadecanoyl-phosphatidate cytidylyltransferase (EC 2.7.7.41), encoded by ECP02989423_RS07930 or ECP02989423_RS00825.
- CDP-1,2-diisopentadecanoylglycerol (13-methyl-tetradecanoyl, iso-C15) + Glycerol 3-phosphate → CMP + H+ + Phosphatidylglycerophosphate (13-methyltetradecanoyl, iso-C15) in the cytosol. isopentadecanoyl-CDPdiacylglycerolsn-glycerol-3-phosphate 3-phosphatidyltransferase (EC 2.7.8.5), encoded by ECP02989423_RS10540 or ECP02989423_RS07925.
- H2O + Phosphatidylglycerophosphate (13-methyltetradecanoyl, iso-C15) → Phosphatidylglycerol (13-methyltetradecanoyl, iso-C15) + phosphate in the cytosol. isopentadecanoyl-Phosphatidylglycerophosphate phosphohydrolase (EC 3.1.3.27), encoded by ECP02989423_RS02160 or ECP02989423_RS07395.
- CDP-1,2-diisopentadecanoylglycerol (13-methyl-tetradecanoyl, iso-C15) + L-serine → CMP + H+ + Phosphatidylserine (13-methyl-tetradecanoyl, iso-C15) in the cytosol. isopentadecanoyl-CDPdiacylglycerol-serine O-phosphatidyltransferase (EC 2.7.8.8), encoded by ECP02989423_RS14215.
- H+ + Phosphatidylserine (13-methyl-tetradecanoyl, iso-C15) → CO2 + Phosphatidylethanolamine (13-methyl-tetradecanoyl, iso-C15) in the cytosol. isopentadecanoyl-phosphatidylserine decarboxylase (EC 4.1.1.65), encoded by ECP02989423_RS23620.
- Glycerol 3-phosphate + H+ + fa6coa,Iso-C16:0 CoA Isohexadecanoyl-CoA → 1-isohexadecanoyl-sn-glycerol 3-phosphate (14-methyl-pentadecanoyl, iso-C16) + CoA in the cytosol. isohexadecanoyl-glycerol-3-phosphate O-acyltransferase (EC 2.3.1.15), encoded by ECP02989423_RS22840 or (ECP02989423_RS06095 and ECP02989423_RS17695).
- 1-isohexadecanoyl-sn-glycerol 3-phosphate (14-methyl-pentadecanoyl, iso-C16) + fa6coa,Iso-C16:0 CoA Isohexadecanoyl-CoA → CoA + H+ + 1,2-diisohexadecanoyl-sn-glycerol 3-phosphate (14-methyl-pentadecanoyl, iso-C16) in the cytosol. isohexadecanoyl-1-acylglycerol-3-phosphate O-acyltransferase (EC 2.3.1.51), encoded by ECP02989423_RS17480.
- CTP + H+ + 1,2-diisohexadecanoyl-sn-glycerol 3-phosphate (14-methyl-pentadecanoyl, iso-C16) → CDP-1,2-diisohexadecanoylglycerol (14-methyl-pentadecanoyl, iso-C16) + Diphosphate in the cytosol. isohexadecanoyl-phosphatidate cytidylyltransferase (EC 2.7.7.41), encoded by ECP02989423_RS07930 or ECP02989423_RS00825.
- CDP-1,2-diisohexadecanoylglycerol (14-methyl-pentadecanoyl, iso-C16) + Glycerol 3-phosphate → CMP + H+ + Phosphatidylglycerophosphate (14-methylpentadecanoyl, iso-C16) in the cytosol. isohexadecanoyl-CDPdiacylglycerolsn-glycerol-3-phosphate 3-phosphatidyltransferase (EC 2.7.8.5), encoded by ECP02989423_RS10540 or ECP02989423_RS07925.
- H2O + Phosphatidylglycerophosphate (14-methylpentadecanoyl, iso-C16) → Phosphatidylglycerol (14-methylpentadecanoyl, iso-C16) + phosphate in the cytosol. isohexadecanoyl-Phosphatidylglycerophosphate phosphohydrolase (EC 3.1.3.27), encoded by ECP02989423_RS02160 or ECP02989423_RS07395.
- CDP-1,2-diisohexadecanoylglycerol (14-methyl-pentadecanoyl, iso-C16) + L-serine → CMP + H+ + Phosphatidylserine (14-methyl-pentadecanoyl, iso-C16) in the cytosol. isohexadecanoyl-CDPdiacylglycerol-serine O-phosphatidyltransferase (EC 2.7.8.8), encoded by ECP02989423_RS14215.
- H+ + Phosphatidylserine (14-methyl-pentadecanoyl, iso-C16) → CO2 + Phosphatidylethanolamine (14-methyl-pentadecanoyl, iso-C16) in the cytosol. isohexadecanoyl-phosphatidylserine decarboxylase (EC 4.1.1.65), encoded by ECP02989423_RS23620.
- Glycerol 3-phosphate + fa11coa, Iso-C17:0 CoA Isoheptadecanoyl-CoA → 1-isoheptadecanoyl-sn-glycerol 3-phosphate (15-methyl-hexadecanoyl, iso-C17) + CoA in the cytosol. isoheptadecanoyl-glycerol-3-phosphate O-acyltransferase (EC 2.3.1.15), encoded by ECP02989423_RS22840 or (ECP02989423_RS17695 and ECP02989423_RS06095).
- 1-isoheptadecanoyl-sn-glycerol 3-phosphate (15-methyl-hexadecanoyl, iso-C17) + fa11coa, Iso-C17:0 CoA Isoheptadecanoyl-CoA → CoA + 1,2-diisoheptadecanoyl-sn-glycerol 3-phosphate (15-methyl-hexadecanoyl, iso-C17) in the cytosol. isoheptadecanoyl-1-acylglycerol-3-phosphate O-acyltransferase (EC 2.3.1.51), encoded by ECP02989423_RS17480.
- CTP + H+ + 1,2-diisoheptadecanoyl-sn-glycerol 3-phosphate (15-methyl-hexadecanoyl, iso-C17) → CDP-1,2-diisoheptadecanoylglycerol (15-methyl-hexadecanoyl, iso-C17) + Diphosphate in the cytosol. isoheptadecanoyl-phosphatidate cytidylyltransferase (EC 2.7.7.41), encoded by ECP02989423_RS07930 or ECP02989423_RS00825.
- CDP-1,2-diisoheptadecanoylglycerol (15-methyl-hexadecanoyl, iso-C17) + Glycerol 3-phosphate → CMP + H+ + Phosphatidylglycerophosphate (15-methyl-hexadecanoyl, iso-C17) in the cytosol. isoheptadecanoyl-CDPdiacylglycerolsn-glycerol-3-phosphate 3-phosphatidyltransferase (EC 2.7.8.5), encoded by ECP02989423_RS07925 or ECP02989423_RS10540.
- H2O + Phosphatidylglycerophosphate (15-methyl-hexadecanoyl, iso-C17) → Phosphatidylglycerol (15-methyl-hexadecanoyl, iso-C17) + phosphate in the cytosol. isoheptadecanoyl-Phosphatidylglycerophosphate phosphohydrolase (EC 3.1.3.27), encoded by ECP02989423_RS02160 or ECP02989423_RS07395.
- CDP-1,2-diisoheptadecanoylglycerol (15-methyl-hexadecanoyl, iso-C17) + L-serine → CMP + H+ + Phosphatidylserine (15-methyl-hexadecanoyl, iso-C17) in the cytosol. isoheptadecanoyl-CDPdiacylglycerol-serine O-phosphatidyltransferase (EC 2.7.8.8), encoded by ECP02989423_RS14215.
- H+ + Phosphatidylserine (15-methyl-hexadecanoyl, iso-C17) → CO2 + Phosphatidylethanolamine (15-methyl-hexadecanoyl, iso-C17) in the cytosol. isoheptadecanoyl-phosphatidylserine decarboxylase (EC 4.1.1.65), encoded by ECP02989423_RS23620.
- Glycerol 3-phosphate + NAD+ ⇌ Dihydroxyacetone phosphate + H+ + NADH in the cytosol. Glycerol-3-Phosphate Dehydrogenase (NAD) (EC 1.1.1.94), encoded by ECP02989423_RS20330.
- Dihydroxyacetone phosphate + H2O → glycerone + phosphate in the cytosol. Alkaline Phosphatase (EC 3.1.3.1), encoded by ECP02989423_RS01980.
- Glycerol 3-phosphate + NADP+ → Dihydroxyacetone phosphate + H+ + NADPH in the cytosol. glycerol-3-phosphate dehydrogenase (NADP) (EC 1.1.1.94), encoded by ECP02989423_RS20330.
- Glycerol 3-phosphate + Ubiquinone-8 → Dihydroxyacetone phosphate + Ubiquinol-8 in the cytosol. glycerol-3-phosphate dehydrogenase (ubiquinone-8) (EC 1.1.99.5), encoded by ECP02989423_RS19290 or (ECP02989423_RS12490 and ECP02989423_RS12495).
- Glycerol 3-phosphate + Menaquinone 8 → Dihydroxyacetone phosphate + Menaquinol 8 in the cytosol. glycerol-3-phosphate dehydrogenase (menaquinone-8) (EC 1.1.99.5), encoded by ECP02989423_RS19290 or (ECP02989423_RS12495 and ECP02989423_RS12490).
- 2-Demethylmenaquinone 8 + Glycerol 3-phosphate → 2-Demethylmenaquinol 8 + Dihydroxyacetone phosphate in the cytosol. glycerol-3-phosphate dehydrogenase (demethylmenaquinone-8) (EC 1.1.99.5), encoded by ECP02989423_RS19290 or (ECP02989423_RS12490 and ECP02989423_RS12495).
- FAD + Glycerol 3-phosphate → Dihydroxyacetone phosphate + FADH2 in the cytosol. glycerol 3 phosphate dehydrogenase FAD irreversible, encoded by ECP02989423_RS12495 or ECP02989423_RS19290 or ECP02989423_RS12490.
- CDP-1,2-ditetradecanoylglycerol + L-serine → CMP + H+ + phosphatidylserine (ditetradecanoyl, n-C14:0) in the cytosol. Phosphatidylserine syntase (n-C14:0) (EC 2.7.8.8), encoded by ECP02989423_RS14215.
- H+ + phosphatidylserine (ditetradecanoyl, n-C14:0) → CO2 + phosphatidylethanolamine (ditetradecanoyl, n-C14:0) in the cytosol. Phosphatidylserine decarboxylase (n-C14:0) (EC 4.1.1.65), encoded by ECP02989423_RS23620.
- ATP + CoA + Pimelate → AMP + Pimeloyl-CoA + Diphosphate in the cytosol. 6-carboxyhexanoate-CoA ligase (EC 6.2.1.14), no gene assigned.
- 1,2-Diacyl-sn-glycerol (didodecanoyl, n-C12:0) + ATP → ADP + H+ + 1,2-didodecanoyl-sn-glycerol 3-phosphate in the cytosol. diacylglycerol kinase (n-C12:0) (EC 2.7.1.107), encoded by ECP02989423_RS22845.
- 1,2-Diacyl-sn-glycerol (ditetradecanoyl, n-C14:0) + ATP → ADP + H+ + 1,2-ditetradecanoyl-sn-glycerol 3-phosphate in the cytosol. diacylglycerol kinase (n-C14:0) (EC 2.7.1.107), encoded by ECP02989423_RS22845.
- 1,2-Diacyl-sn-glycerol (ditetradec-7-enoyl, n-C14:1) + ATP → ADP + H+ + 1,2-ditetradec-7-enoyl-sn-glycerol 3-phosphate in the cytosol. diacylglycerol kinase (n-C14:1) (EC 2.7.1.107), encoded by ECP02989423_RS22845.
- 1,2-Diacyl-sn-glycerol (dihexadecanoyl, n-C16:0) + ATP → ADP + H+ + 1,2-dihexadecanoyl-sn-glycerol 3-phosphate in the cytosol. diacylglycerol kinase (n-C16:0) (EC 2.7.1.107), encoded by ECP02989423_RS22845.
- 1,2-Diacyl-sn-glycerol (dihexadec-9-enoyl, n-C16:1) + ATP → ADP + H+ + 1,2-dihexadec-9-enoyl-sn-glycerol 3-phosphate in the cytosol. diacylglycerol kinase (n-C16:1) (EC 2.7.1.107), encoded by ECP02989423_RS22845.
- 1,2-Diacyl-sn-glycerol (dioctadecanoyl, n-C18:0) + ATP → ADP + H+ + 1,2-dioctadecanoyl-sn-glycerol 3-phosphate in the cytosol. diacylglycerol kinase (n-C18:0) (EC 2.7.1.107), encoded by ECP02989423_RS22845.
- 1,2-Diacyl-sn-glycerol (dioctadec-11-enoyl, n-C18:1) + ATP → ADP + H+ + 1,2-dioctadec-11-enoyl-sn-glycerol 3-phosphate in the cytosol. diacylglycerol kinase (n-C18:1) (EC 2.7.1.107), encoded by ECP02989423_RS22845.
- sn-Glycero-3-phosphocholine + H2O → Choline + Glycerol 3-phosphate + H+ in the cytosol. Glycerophosphodiester Phosphodiesterase (Glycerophosphocholine) (EC 3.1.4.2, 3.1.4.46), encoded by ECP02989423_RS19405 or ECP02989423_RS12480.
- 1,2-Dianteisoheptadecanoyl-sn-glycerol + ATP → ADP + H+ + 1,2-dianteisoheptadecanoyl-sn-glycerol 3-phosphate (14-methyl-hexadecanoyl, anteiso-C17) in the cytosol. anteisoheptadecanoyl-Diacylglycerol kinase (EC 2.7.1.107), encoded by ECP02989423_RS22845.
- 1,2-Dianteisopentadecanoyl-sn-glycerol + ATP → ADP + H+ + 1,2-dianteisopentadecanoyl-sn-glycerol 3-phosphate (12-methyl-tetradecanoyl, anteiso-C15) in the cytosol. anteisopentadecanoyl-Diacylglycerol kinase (EC 2.7.1.107), encoded by ECP02989423_RS22845.
- 1,2-Diisoheptadecanoyl-sn-glycerol + ATP → ADP + H+ + 1,2-diisoheptadecanoyl-sn-glycerol 3-phosphate (15-methyl-hexadecanoyl, iso-C17) in the cytosol. isoheptadecanoyl-Diacylglycerol kinase (EC 2.7.1.107), encoded by ECP02989423_RS22845.
- 1,2-Diisohexadecanoyl-sn-glycerol + ATP → ADP + H+ + 1,2-diisohexadecanoyl-sn-glycerol 3-phosphate (14-methyl-pentadecanoyl, iso-C16) in the cytosol. isohexadecanoyl-Diacylglycerol kinase (EC 2.7.1.107), encoded by ECP02989423_RS22845.
- 1,2-Diisopentadecanoyl-sn-glycerol + ATP → ADP + H+ + 1,2-diisopentadecanoyl-sn-glycerol 3-phosphate (13-methyl-tetradecanoyl, iso-C15) in the cytosol. isopentadecanoyl-Diacylglycerol kinase (EC 2.7.1.107), encoded by ECP02989423_RS22845.
- 1,2-Diisotetradecanoyl-sn-glycerol + ATP → ADP + H+ + 1,2-diisotetradecanoyl-sn-glycerol 3-phosphate (12-methyl-tridecanoyl, iso-C14) in the cytosol. isotetradecanoyl-Diacylglycerol kinase (EC 2.7.1.107), encoded by ECP02989423_RS22845.
- 1-Acyl-sn-glycero-3-phosphoethanolamine (n-C12:0) + H2O → laurate + sn-Glycero-3-phosphoethanolamine + H+ in the cytosol. Lysophospholipase L1 (2-acylglycerophosphoethanolamine, n-C12:0) (EC 3.1.1.5), encoded by ECP02989423_RS21540.
- sn-Glycero-3-phosphoethanolamine + H2O → Ethanolamine + Glycerol 3-phosphate + H+ in the cytosol. Glycerophosphodiester phosphodiesterase (Glycerophosphoethanolamine) (EC 3.1.4.46), encoded by ECP02989423_RS19405 or ECP02989423_RS12480.
- 1-Acyl-sn-glycero-3-phosphoethanolamine (n-C14:0) + H2O → sn-Glycero-3-phosphoethanolamine + H+ + tetradecanoate (n-C14:0) in the cytosol. Lysophospholipase L1 (2-acylglycerophosphoethanolamine, n-C14:0) (EC 3.1.1.5), encoded by ECP02989423_RS21540.
- 1-Acyl-sn-glycero-3-phosphoethanolamine (n-C14:1) + H2O → sn-Glycero-3-phosphoethanolamine + H+ + tetradecenoate (n-C14:1) in the cytosol. Lysophospholipase L1 (2-acylglycerophosphoethanolamine, n-C14:1) (EC 3.1.1.5), encoded by ECP02989423_RS21540.
- 1-Acyl-sn-glycero-3-phosphoethanolamine (n-C16:0) + H2O → sn-Glycero-3-phosphoethanolamine + H+ + Hexadecanoate (n-C16:0) in the cytosol. Lysophospholipase L1 (2-acylglycerophosphoethanolamine, n-C16:0) (EC 3.1.1.5), encoded by ECP02989423_RS21540.
- 1-Acyl-sn-glycero-3-phosphoethanolamine (n-C16:1) + H2O → sn-Glycero-3-phosphoethanolamine + H+ + Hexadecenoate (n-C16:1) in the cytosol. Lysophospholipase L1 (2-acylglycerophosphoethanolamine, n-C16:1) (EC 3.1.1.5), encoded by ECP02989423_RS21540.
- 1-Acyl-sn-glycero-3-phosphoethanolamine (n-C18:0) + H2O → sn-Glycero-3-phosphoethanolamine + H+ + octadecanoate (n-C18:0) in the cytosol. Lysophospholipase L1 (2-acylglycerophosphoethanolamine, n-C18:0) (EC 3.1.1.5), encoded by ECP02989423_RS21540.
- 1-Acyl-sn-glycero-3-phosphoethanolamine (n-C18:1) + H2O → sn-Glycero-3-phosphoethanolamine + H+ + octadecenoate (n-C18:1) in the cytosol. Lysophospholipase L1 (2-acylglycerophosphoethanolamine, n-C18:1) (EC 3.1.1.5), encoded by ECP02989423_RS21540.
- 1-Acyl-sn-glycero-3-phosphoglycerol (n-C12:0) + H2O → laurate + Glycerophosphoglycerol + H+ in the cytosol. Lysophospholipase L1 (2-acylglycerophosphoglycerol, n-C12:0) (EC 3.1.1.5), encoded by ECP02989423_RS21540.
- Glycerophosphoglycerol + H2O → Glycerol 3-phosphate + Glycerol + H+ in the cytosol. Glycerophosphodiester phosphodiesterase (Glycerophosphoglycerol) (EC 3.1.4.46), encoded by ECP02989423_RS19405 or ECP02989423_RS12480.
- 1-Acyl-sn-glycero-3-phosphoglycerol (n-C14:0) + H2O → Glycerophosphoglycerol + H+ + tetradecanoate (n-C14:0) in the cytosol. Lysophospholipase L1 (2-acylglycerophosphoglycerol, n-C14:0) (EC 3.1.1.5), encoded by ECP02989423_RS21540.
- 1-Acyl-sn-glycero-3-phosphoglycerol (n-C14:1) + H2O → Glycerophosphoglycerol + H+ + tetradecenoate (n-C14:1) in the cytosol. Lysophospholipase L1 (2-acylglycerophosphoglycerol, n-C14:1) (EC 3.1.1.5), encoded by ECP02989423_RS21540.
- 1-Acyl-sn-glycero-3-phosphoglycerol (n-C16:0) + H2O → Glycerophosphoglycerol + H+ + Hexadecanoate (n-C16:0) in the cytosol. Lysophospholipase L1 (2-acylglycerophosphoglycerol, n-C16:0) (EC 3.1.1.5), encoded by ECP02989423_RS21540.
- 1-Acyl-sn-glycero-3-phosphoglycerol (n-C16:1) + H2O → Glycerophosphoglycerol + H+ + Hexadecenoate (n-C16:1) in the cytosol. Lysophospholipase L1 (2-acylglycerophosphoglycerol, n-C16:1) (EC 3.1.1.5), encoded by ECP02989423_RS21540.
- 1-Acyl-sn-glycero-3-phosphoglycerol (n-C18:0) + H2O → Glycerophosphoglycerol + H+ + octadecanoate (n-C18:0) in the cytosol. Lysophospholipase L1 (2-acylglycerophosphoglycerol, n-C18:0) (EC 3.1.1.5), encoded by ECP02989423_RS21540.
- 1-Acyl-sn-glycero-3-phosphoglycerol (n-C18:1) + H2O → Glycerophosphoglycerol + H+ + octadecenoate (n-C18:1) in the cytosol. Lysophospholipase L1 (2-acylglycerophosphoglycerol, n-C18:1) (EC 3.1.1.5), encoded by ECP02989423_RS21540.
- 2-dodecanoyl-sn-glycerol 3-phosphate + H2O → laurate + Glycerol 3-phosphate + 2 H+ in the cytosol. Lysophospholipase L2 (2-acylglycerophosphotidate, n-C12:0) (EC 3.1.1.5), encoded by ECP02989423_RS21540.
- 2-tetradecanoyl-sn-glycerol 3-phosphate + H2O → Glycerol 3-phosphate + 2 H+ + tetradecanoate (n-C14:0) in the cytosol. Lysophospholipase L2 (2-acylglycerophosphotidate, n-C14:0) (EC 3.1.1.5), encoded by ECP02989423_RS21540.
- 2-tetradec-7-enoyl-sn-glycerol 3-phosphate + H2O → Glycerol 3-phosphate + 2 H+ + tetradecenoate (n-C14:1) in the cytosol. Lysophospholipase L2 (2-acylglycerophosphotidate, n-C14:1) (EC 3.1.1.5), encoded by ECP02989423_RS21540.
- 2-hexadecanoyl-sn-glycerol 3-phosphate + H2O → Glycerol 3-phosphate + 2 H+ + Hexadecanoate (n-C16:0) in the cytosol. Lysophospholipase L2 (2-acylglycerophosphotidate, n-C16:0) (EC 3.1.1.5), encoded by ECP02989423_RS21540.
- 2-hexadec-9-enoyl-sn-glycerol 3-phosphate + H2O → Glycerol 3-phosphate + 2 H+ + Hexadecenoate (n-C16:1) in the cytosol. Lysophospholipase L2 (2-acylglycerophosphotidate, n-C16:1) (EC 3.1.1.5), encoded by ECP02989423_RS21540.
- 2-octadecanoyl-sn-glycerol 3-phosphate + H2O → Glycerol 3-phosphate + 2 H+ + octadecanoate (n-C18:0) in the cytosol. Lysophospholipase L2 (2-acylglycerophosphotidate, n-C18:0) (EC 3.1.1.5), encoded by ECP02989423_RS21540.
- 2-octadec-11-enoyl-sn-glycerol 3-phosphate + H2O → Glycerol 3-phosphate + 2 H+ + octadecenoate (n-C18:1) in the cytosol. Lysophospholipase L2 (2-acylglycerophosphotidate, n-C18:1) (EC 3.1.1.5), encoded by ECP02989423_RS21540.
- 2-Acyl-sn-glycero-3-phosphoethanolamine (n-C12:0) + H2O → laurate + sn-Glycero-3-phosphoethanolamine + H+ in the cytosol. Lysophospholipase L2 (2-acylglycerophosphoethanolamine, n-C12:0) (EC 3.1.1.5), encoded by ECP02989423_RS21540.
- 2-Acyl-sn-glycero-3-phosphoethanolamine (n-C14:0) + H2O → sn-Glycero-3-phosphoethanolamine + H+ + tetradecanoate (n-C14:0) in the cytosol. Lysophospholipase L2 (2-acylglycerophosphoethanolamine, n-C14:0) (EC 3.1.1.5), encoded by ECP02989423_RS21540.
- 2-Acyl-sn-glycero-3-phosphoethanolamine (n-C14:1) + H2O → sn-Glycero-3-phosphoethanolamine + H+ + tetradecenoate (n-C14:1) in the cytosol. Lysophospholipase L2 (2-acylglycerophosphoethanolamine, n-C14:1) (EC 3.1.1.5), encoded by ECP02989423_RS21540.
- 2-Acyl-sn-glycero-3-phosphoethanolamine (n-C16:0) + H2O → sn-Glycero-3-phosphoethanolamine + H+ + Hexadecanoate (n-C16:0) in the cytosol. Lysophospholipase L2 (2-acylglycerophosphoethanolamine, n-C16:0) (EC 3.1.1.5), encoded by ECP02989423_RS21540.
- 2-Acyl-sn-glycero-3-phosphoethanolamine (n-C16:1) + H2O → sn-Glycero-3-phosphoethanolamine + H+ + Hexadecenoate (n-C16:1) in the cytosol. Lysophospholipase L2 (2-acylglycerophosphoethanolamine, n-C16:1) (EC 3.1.1.5), encoded by ECP02989423_RS21540.
- 2-Acyl-sn-glycero-3-phosphoethanolamine (n-C18:0) + H2O → sn-Glycero-3-phosphoethanolamine + H+ + octadecanoate (n-C18:0) in the cytosol. Lysophospholipase L2 (2-acylglycerophosphoethanolamine, n-C18:0) (EC 3.1.1.5), encoded by ECP02989423_RS21540.
- 2-Acyl-sn-glycero-3-phosphoethanolamine (n-C18:1) + H2O → sn-Glycero-3-phosphoethanolamine + H+ + octadecenoate (n-C18:1) in the cytosol. Lysophospholipase L2 (2-acylglycerophosphoethanolamine, n-C18:1) (EC 3.1.1.5), encoded by ECP02989423_RS21540.
- 2-Acyl-sn-glycero-3-phosphoglycerol (n-C12:0) + H2O → laurate + Glycerophosphoglycerol + H+ in the cytosol. Lysophospholipase L2 (2-acylglycerophosphoglycerol, n-C12:0) (EC 3.1.1.5), encoded by ECP02989423_RS21540.
- 2-Acyl-sn-glycero-3-phosphoglycerol (n-C14:0) + H2O → Glycerophosphoglycerol + H+ + tetradecanoate (n-C14:0) in the cytosol. Lysophospholipase L2 (2-acylglycerophosphoglycerol, n-C14:0) (EC 3.1.1.5), encoded by ECP02989423_RS21540.
- 2-Acyl-sn-glycero-3-phosphoglycerol (n-C14:1) + H2O → Glycerophosphoglycerol + H+ + tetradecenoate (n-C14:1) in the cytosol. Lysophospholipase L2 (2-acylglycerophosphoglycerol, n-C14:1) (EC 3.1.1.5), encoded by ECP02989423_RS21540.
- 2-Acyl-sn-glycero-3-phosphoglycerol (n-C16:0) + H2O → Glycerophosphoglycerol + H+ + Hexadecanoate (n-C16:0) in the cytosol. Lysophospholipase L2 (2-acylglycerophosphoglycerol, n-C16:0) (EC 3.1.1.5), encoded by ECP02989423_RS21540.
- 2-Acyl-sn-glycero-3-phosphoglycerol (n-C16:1) + H2O → Glycerophosphoglycerol + H+ + Hexadecenoate (n-C16:1) in the cytosol. Lysophospholipase L2 (2-acylglycerophosphoglycerol, n-C16:1) (EC 3.1.1.5), encoded by ECP02989423_RS21540.
- 2-Acyl-sn-glycero-3-phosphoglycerol (n-C18:0) + H2O → Glycerophosphoglycerol + H+ + octadecanoate (n-C18:0) in the cytosol. Lysophospholipase L2 (2-acylglycerophosphoglycerol, n-C18:0) (EC 3.1.1.5), encoded by ECP02989423_RS21540.
- 2-Acyl-sn-glycero-3-phosphoglycerol (n-C18:1) + H2O → Glycerophosphoglycerol + H+ + octadecenoate (n-C18:1) in the cytosol. Lysophospholipase L2 (2-acylglycerophosphoglycerol, n-C18:1) (EC 3.1.1.5), encoded by ECP02989423_RS21540.